Pathway: Mismatch repair - Yersinia pseudotuberculosis EP2/+
KEGG pathway ypr03430
Organism: Yersinia pseudotuberculosis EP2/+ (Prokaryotes > Bacteria > Enterobacteria > Yersinia)
Genes are placed on KEGG's reference pathway by orthology. The organism may not use every step.
Class: Genetic Information Processing > Replication and repair

[Genes]
  mutS (BZ20_1308): DNA mismatch repair protein MutS [K03555]
  mutL (BZ20_1684): DNA mismatch repair protein mutL [K03572]
  mutH (BZ20_3125): DNA mismatch repair endonuclease MutH [K03573]
  uvrD (BZ20_1928): DNA helicase II [K03657; EC 5.6.2.4]
  BZ20_395: hypothetical protein [K01141; EC 3.1.11.1]
  xseA (BZ20_3374): exodeoxyribonuclease VII, large subunit [K03601; EC 3.1.11.6]
  xseB (BZ20_1104): exodeoxyribonuclease VII, small subunit [K03602; EC 3.1.11.6]
  recJ (BZ20_3030): single-stranded-DNA-specific exonuclease RecJ [K07462; EC 3.1.-.-]
  ssb (BZ20_1732): single-stranded DNA-binding protein [K03111]
  dnaE (BZ20_3177): DNA polymerase III subunit alpha [K02337; EC 2.7.7.7]
  dnaN (BZ20_2160): DNA polymerase III, beta subunit [K02338; EC 2.7.7.7]
  dnaX (BZ20_1054): DNA polymerase III, subunit gamma and tau [K02343; EC 2.7.7.7]
  holA (BZ20_926): DNA polymerase III, delta subunit [K02340; EC 2.7.7.7]
  holB (BZ20_3743): DNA polymerase III, delta' subunit [K02341; EC 2.7.7.7]
  dnaQ (BZ20_3206): DNA polymerase III, epsilon subunit [K02342; EC 2.7.7.7]
  holE (BZ20_317): DNA polymerase III subunit theta [K02345; EC 2.7.7.7]
  BZ20_1576: DNA polymerase III chi subunit, HolC family protein [K02339; EC 2.7.7.7]
  holD (BZ20_1525): DNA polymerase III subunit psi [K02344; EC 2.7.7.7]
  BZ20_2083: NAD-dependent DNA ligase adenylation domain protein [K01972; EC 6.5.1.2]
  ligA (BZ20_3490): DNA ligase, NAD-dependent [K01972; EC 6.5.1.2]
  dam (BZ20_2348): DNA adenine methylase family protein [K06223; EC 2.1.1.72]
  BZ20_3861: D12 class N6 adenine-specific DNA methyltransferase family protein [K06223; EC 2.1.1.72]
